A KEGG organism pathway
Organism: Actinomyces sp. 432 (Prokaryotes > Bacteria > Actinomycetota > Actinomyces)
Derived from the reference map by orthology, which does not show that the pathway is active here.
Only part of this genome's gene assignments is listed here.

[Reactions]
- L-Asparaginyl-tRNA(Asn) => L-Aspartyl-tRNA(Asn). L-Asparaginyl-tRNA(Asn) + L-Glutamate + Orthophosphate + ADP <=> L-Aspartyl-tRNA(Asn) + L-Glutamine + ATP + H2O (R04212, EC 6.3.5.6). Catalysed by aspartyl-tRNA(Asn)/glutamyl-tRNA(Gln) amidotransferase subunit B: CWT12_04680.
- Glutaminyl-tRNA => L-Glutamyl-tRNA(Gln). Glutaminyl-tRNA + L-Glutamate + Orthophosphate + ADP <=> L-Glutamyl-tRNA(Gln) + L-Glutamine + ATP + H2O (R03905, EC 6.3.5.7). Catalysed by aspartyl-tRNA(Asn)/glutamyl-tRNA(Gln) amidotransferase subunit B: CWT12_04680.
- L-Tryptophan => L-Tryptophanyl-tRNA(Trp). ATP + L-Tryptophan + tRNA(Trp) <=> AMP + Diphosphate + L-Tryptophanyl-tRNA(Trp) (R03664, EC 6.1.1.2). Catalysed by tryptophanyl-tRNA synthetase: trpS (CWT12_04450).
- L-Valine => L-Valyl-tRNA(Val). ATP + L-Valine + tRNA(Val) <=> AMP + Diphosphate + L-Valyl-tRNA(Val) (R03665, EC 6.1.1.9). Catalysed by valyl-tRNA synthetase: valS (CWT12_08345).
- L-Aspartate => L-Aspartyl-tRNA(Asp). tRNA(Asp) + L-Aspartate + ATP <=> L-Aspartyl-tRNA(Asp) + Diphosphate + AMP (R05577, EC 6.1.1.12). Catalysed by aspartyl-tRNA synthetase: CWT12_05890.

[Other genes on the map]
- CWT12_05285: tRNA-Cys [K14222]
- CWT12_01380: tRNA-Phe [K14231]

Name of this pathway: Aminoacyl-tRNA biosynthesis - Actinomyces sp. 432
KEGG pathway actz00970
Class: Genetic Information Processing > Translation
